Pathway: ABC transporters - Neisseria mucosa ATCC 19696
KEGG pathway nmj02010
Organism: Neisseria mucosa ATCC 19696 (Prokaryotes > Bacteria > Betaproteobacteria > Neisseria)
Projected from a reference pathway through KEGG orthologs, so not all of it need apply to this organism.
Class: Environmental Information Processing > Membrane transport

The ATP-binding cassette (ABC) transporters form one of the largest known protein families, and are widespread in bacteria, archaea, and eukaryotes. They couple ATP hydrolysis to active transport of a wide variety of substrates such as ions, sugars, lipids, sterols, peptides, proteins, and drugs. The structure of a prokaryotic ABC transporter usually consists of three components; typically two integral membrane proteins each having six transmembrane segments, two peripheral proteins that bind and hydrolyze ATP, and a periplasmic (or lipoprotein) substrate-binding protein. Many of the genes for the three components form operons as in fact observed in many bacterial and archaeal genomes. On the other hand, in a typical eukaryotic ABC transporter, the membrane spanning protein and the ATP-binding protein are fused, forming a multi-domain protein with the membrane-spanning domain (MSD) and the nucleotide-binding domain (NBD).

Interactions and regulation (reference wiring, genes placed by orthology)
- Sulfate/Thiosulfate is linked to the complex of NM96_01600 [cysA] + cysW + cysT + NM96_05470 [cysP] (relation type not given).
- Thiamine is linked to the complex of NM96_11480 [thiQ] + NM96_05525 [thiP] + NM96_11620 [thiB] (relation type not given).
- Molybdate is linked to the complex of NM96_08880 [modC] + modB + modA (relation type not given).
- L-Cystine is linked to the complex of NM96_04805 [tcyC] + NM96_04810 [tcyB] + NM96_04815 [tcyA] (relation type not given).
- Lipoprotein is linked to the complex of lolD + NM96_04505 [lolC_E_F] (relation type not given).
- Putrescine is linked to the complex of NM96_05565 [potI] + NM96_05555 [potG] + NM96_01025 [potF]/NM96_05780 [potF]/NM96_09235 [potF] + NM96_05560 [potH] (relation type not given).
- Lipopolysaccharide is linked to the complex of lptB + lptG + lptF (relation type not given).
- Betaine/Choline/L-Proline is linked to the complex of NM96_03385 [opuA] + NM96_03450 [opuC] (relation type not given).
- D-Methionine is linked to the complex of NM96_07540 [metN] + NM96_07545 [metI] + NM96_00905 [metQ] (relation type not given).
- Oligopeptide is linked to the complex of NM96_06885 [oppF] + NM96_06880 [oppC] + NM96_06875 [oppB] + NM96_06855 [oppA] (relation type not given).
- Phospholipid is linked to the complex of NM96_10470 [mlaF] + NM96_10465 [mlaE] + NM96_05540 [mlaC]/NM96_10455 [mlaC] + mlaD + NM96_10450 [mlaB] (relation type not given).
- Fe(III)hydroxamate is linked to the complex of NM96_08485 [fhuD] + NM96_08490 [fhuB] + NM96_08480 [fhuC] (relation type not given).

Genes
- NM96_05470: sulfate ABC transporter substrate-binding protein [K02048]
- cysT (NM96_01590): sulfate ABC transporter permease subunit CysT [K02046]
- cysW (NM96_01595): sulfate ABC transporter permease subunit CysW [K02047]
- NM96_01600: sulfate ABC transporter ATP-binding protein [K02045; EC 7.3.2.3]
- modA (NM96_08870): molybdate ABC transporter substrate-binding protein [K02020]
- modB (NM96_08875): molybdate ABC transporter permease subunit [K02018]
- NM96_08880: Fe3+/spermidine/putrescine ABC transporter ATP-binding protein [K02017; EC 7.3.2.5]
- NM96_11620: thiamine ABC transporter substrate-binding protein [K02064]
- NM96_05525: ABC transporter permease [K02063]
- NM96_11480: ABC transporter ATP-binding protein [K02062; EC 7.6.2.15]
- NM96_01025: polyamine ABC transporter substrate-binding protein [K11073]
- NM96_05780: polyamine ABC transporter substrate-binding protein [K11073]
- NM96_09235: polyamine ABC transporter substrate-binding protein [K11073]
- NM96_05565: polyamine ABC transporter permease [K11074]
- NM96_05560: putrescine/spermidine ABC transporter permease [K11075]
- NM96_05555: ABC transporter ATP-binding protein [K11076; EC 7.6.2.16]
- NM96_03450: glycine/betaine ABC transporter permease [K05845]
- NM96_03385: proline/glycine betaine ABC transporter ATP-binding protein [K05847; EC 7.6.2.9]
- NM96_05540: ABC transporter substrate-binding protein [K07323]
- NM96_10455: phospholipid-binding protein MlaC [K07323]
- mlaD (NM96_10460): outer membrane lipid asymmetry maintenance protein MlaD [K02067]
- NM96_10465: ABC transporter permease [K02066]
- NM96_10450: sulfate transporter [K07122]
- NM96_10470: ABC transporter ATP-binding protein [K02065]
- NM96_04815: amino acid ABC transporter substrate-binding protein [K02424]
- NM96_04810: amino acid ABC transporter permease [K10009]
- NM96_04805: amino acid ABC transporter ATP-binding protein [K10010; EC 7.4.2.1]
- NM96_00905: hypothetical protein [K02073]
- NM96_07545: methionine ABC transporter ATP-binding protein [K02072]
- NM96_07540: methionine ABC transporter ATP-binding protein [K02071]
- NM96_06855: peptide ABC transporter substrate-binding protein [K15580]
- NM96_06875: oligopeptide ABC transporter permease OppB [K15581]
- NM96_06880: oligopeptide ABC transporter permease OppC [K15582]
- NM96_06885: ABC transporter ATP-binding protein [K10823]
- NM96_06450: microcin ABC transporter permease [K13894]
- NM96_06445: peptide ABC transporter permease [K13895]
- NM96_06435: microcin ABC transporter ATP-binding protein [K13896]
- NM96_08485: iron-siderophore ABC transporter substrate-binding protein [K23227]
- NM96_08490: Fe(3+)-hydroxamate ABC transporter permease FhuB [K23228]
- NM96_08480: iron-hydroxamate transporter ATP-binding subunit [K10829; EC 7.2.2.16]
- NM96_04505: lipoprotein-releasing system transmembrane subunit LolC [K09808]
- lolD (NM96_04500): lipoprotein-releasing ABC transporter ATP-binding protein LolD [K09810; EC 7.6.2.-]
- lptF (NM96_02740): LPS export ABC transporter permease LptF [K07091]
- lptG (NM96_02745): LPS export ABC transporter permease LptG [K11720]
- lptB (NM96_09895): LPS export ABC transporter ATP-binding protein [K06861; EC 7.5.2.5]
- NM96_01675: hypothetical protein [K19341]
- NM96_01680: ABC transporter ATP-binding protein [K19340]
- ftsX (NM96_11850): cell division protein FtsX [K09811]
- ftsE (NM96_11855): cell division ATP-binding protein FtsE [K09812]
- msbA (NM96_00155): lipid A export permease/ATP-binding protein MsbA [K11085; EC 7.5.2.6]
- NM96_11450: multidrug ABC transporter ATP-binding protein [K18893]
- NM96_01985: type I secretion system permease/ATPase [K12541]
- NM96_02085: MacB family efflux pump subunit [K05685; EC 7.6.2.-]
- NM96_01070: ABC transporter ATP-binding protein [K02471]
- NM96_04690: ABC transporter ATP-binding protein/permease [K02471]
